485.9947 (emmamglass/Bacterial_Pathogens_GENRE_Database): Phenylalanine, tyrosine and tryptophan biosynthesis
Organism: Neisseria gonorrhoeae
19 reactions and 24 genes.
The model file names no subsystems; reactions are grouped by the subsystem or pathway that their identifiers have in BiGG, VMH, KEGG or MetaCyc, so a group may be only a fragment of its pathway.
The model names genes by KEGG entries, such as naq:D0T90_03270. These are probably homologs, not this organism's own genes.

- Phosphoenolpyruvate + D-Erythrose4-phosphate + H2O → DAHP + Phosphate in the cytosol. Dahpsyn-Rxn.N (EC 2.5.1.54, 4.1.2.15), encoded by naq:D0T90_03270 or ngo:NGO1695.
- DAHP → Phosphate + 5-Dehydroquinate in the cytosol. 3-Dehydroquinate-Synthase-Rxn.D (EC 4.2.3.4), encoded by ngo:NGO0092.
- 5-Dehydroquinate ⇌ H2O + 3-Dehydroshikimate in the cytosol. 3-DEHYDROQUINATE-DEHYDRATASE-RXN (EC 4.2.1.10), encoded by ngo:NGO0740.
- Shikimate + NADP ⇌ 3-Dehydroshikimate + NADPH + H+ in the cytosol. Shikimate 5-Dehydrogenase (EC 1.1.1.25, 1.1.1.282), encoded by ngo:NGO1602 or ptp:RCA23_c30470.
- Pretyrosine + H+ → L-Phenylalanine + H2O + CO2 in the cytosol. L-Arogenate hydro-lyase (decarboxylating) (EC 4.2.1.51, 4.2.1.91), encoded by bbay:A4V04_08065 or ngo:NGO1510 or dho:Dia5BBH33_14200 or avi:Avi_0614.
- Oxaloacetate + Pretyrosine ⇌ L-Aspartate + Prephenate in the cytosol. L-arogenate:2-oxoglutarate aminotransferase (EC 2.6.1.57, 2.6.1.78), encoded by ngk:NGK_1554.
- Prephenate + H+ → Phenylpyruvate + H2O + CO2 in the cytosol. Prephenate Dehydratase (EC 4.2.1.51, 4.2.1.91), encoded by bbay:A4V04_08065 or ngo:NGO1510 or dho:Dia5BBH33_14200 or avi:Avi_0614.
- NAD + Prephenate → NADH + CO2 + p-hydroxyphenylpyruvate in the cytosol. Prephenate Dehydrogenase (EC 1.3.1.12), encoded by ngo:NGO1515.
- ATP + Shikimate ⇌ 3-phosphoshikimate + ADP + H+ in the cytosol. ATP:shikimate 3-phosphotransferase (EC 2.7.1.71), encoded by ngo:NGO0093.
- Phosphoenolpyruvate + 3-phosphoshikimate → Phosphate + 5-O--1-Carboxyvinyl-3-phosphoshikimate in the cytosol. 3-Phosphoshikimate 1-Carboxyvinyltransferase (EC 2.5.1.19), encoded by ngo:NGO0900.
- 5-O--1-Carboxyvinyl-3-phosphoshikimate → Phosphate + Chorismate in the cytosol. Chorismate Synthase (EC 4.2.3.5), encoded by ngo:NGO1331.
- Chorismate + L-Glutamine → Pyruvate + L-Glutamate + H+ + Anthranilate in the cytosol. ANS (EC 4.1.3.27), encoded by ngo:NGO0872 or ngo:NGO1204.
- Anthranilate + PRPP → N-5-phosphoribosyl-anthranilate + PPi + H+ in the cytosol. ANPRT (EC 2.4.2.18), encoded by daa:AKL17_1428 or aat:D11S_1373 or ngo:NGO1203.
- N-5-phosphoribosyl-anthranilate ⇌ 1-(2-carboxyphenylamino)-1-deoxyribulose 5-phosphate in the cytosol. Pra Isomerase (EC 5.3.1.24), encoded by ngo:NGO0261.
- H+ + 1-(2-carboxyphenylamino)-1-deoxyribulose 5-phosphate → H2O + CO2 + Indoleglycerol phosphate in the cytosol. 1-(2-Carboxyphenylamino)-1-deoxy-D-ribulose-5-phosphate (EC 4.1.1.48), encoded by ngk:NGK_2120.
- Indoleglycerol phosphate ⇌ indol + Glyceraldehyde3-phosphate in the cytosol. (1S,2R)-1-C-(Indol-3-Yl)Glycerol 3-Phosphate D-Glyceraldehyde-3-Phosphate-Lyase (EC 4.1.2.8, 4.2.1.20), encoded by ngk:NGK_0383 or ngo:NGO0274.
- L-Serine + indol → H2O + L-Tryptophan in the cytosol. L-Serine hydro-lyase (adding indoleglycerol-phosphate) (EC 4.2.1.122, 4.2.1.20), encoded by ngk:NGK_0383 or ngo:NGO0274.
- NH3 + Chorismate → H2O + Pyruvate + H+ + Anthranilate in the cytosol. Chorismate Pyruvate-Lyase (Amino-Accepting; Anthranilate-Forming) (EC 4.1.3.27), encoded by ngo:NGO0872 or ngo:NGO1204.
- Chorismate → Prephenate in the cytosol. Chorismate Mutase (EC 5.4.99.5), encoded by ngo:NGO1510.